One subsystem of Lactobacillus agilis strain Marseille (Tjmoutinho/Lactobacillus), a genome-scale metabolic model of Ligilactobacillus agilis: 22 reactions and 35 genes.
The model file names no subsystems; reactions are grouped by the subsystem or pathway that their identifiers have in BiGG, VMH, KEGG or MetaCyc, so a group may be only a fragment of its pathway.

1. ATP:oxaloacetate carboxy-lyase (transphosphorylating;phosphoenolpyruvate-forming), EC 4.1.1.49
   ATP + Oxaloacetate -> ADP + CO2 + Phosphoenolpyruvate  (cytosol)
   Genes: 1601_._5_._peg_._2075

2. ITP:oxaloacetate carboxy-lyase (adding ITP; phosphoenolpyruvate-forming), EC 4.1.1.32
   Oxaloacetate + ITP <-> CO2 + Phosphoenolpyruvate + IDP  (cytosol)
   Genes: 1601_._5_._peg_._600

3. ATP:pyruvate 2-O-phosphotransferase, EC 2.7.1.40
   ATP + Pyruvate <-> ADP + Phosphoenolpyruvate + H+  (cytosol)
   Genes: 1601_._5_._peg_._1760

4. 2-phospho-D-glycerate hydro-lyase (phosphoenolpyruvate-forming), EC 4.2.1.11
   2-Phospho-D-glycerate <-> H2O + Phosphoenolpyruvate  (cytosol)
   Genes: 1601_._5_._peg_._1123

5. Salicin 6-phosphate glucohydrolase, EC 3.2.1.86
   H2O + Salicin-6P -> beta-D-Glucose 6-phosphate + Saligenin  (cytosol)
   Genes: (1601_._5_._peg_._1153 or 1601_._5_._peg_._1357 or 1601_._5_._peg_._1725 or 1601_._5_._peg_._41 or 1601_._5_._peg_._553 or 1601_._5_._peg_._853) or (1601_._5_._peg_._1153 or 1601_._5_._peg_._1357 or 1601_._5_._peg_._1725 or 1601_._5_._peg_._41 or 1601_._5_._peg_._553 or 1601_._5_._peg_._853)

6. beta-D-Glucose 6-phosphate ketol-isomerase, EC 5.3.1.9
   beta-D-Glucose 6-phosphate <-> D-fructose-6-phosphate  (cytosol)
   Genes: 1601_._5_._peg_._164

7. ATP:beta-D-glucose 6-phosphotransferase, EC 2.7.1.1, 2.7.1.2
   ATP + beta-D-Glucose <-> ADP + H+ + beta-D-Glucose 6-phosphate  (cytosol)
   Genes: 1601_._5_._peg_._1407 or 1601_._5_._peg_._611

8. alpha-D-Glucose 6-phosphate ketol-isomerase, EC 5.1.3.15, 5.3.1.9
   D-glucose-6-phosphate <-> beta-D-Glucose 6-phosphate  (cytosol)
   Genes: 1601_._5_._peg_._164

9. D-Glyceraldehyde-3-phosphate:NAD+ oxidoreductase(phosphorylating), EC 1.2.1.12, 1.2.1.59
   NAD + Phosphate + Glyceraldehyde3-phosphate <-> NADH + H+ + 1,3-Bisphospho-D-glycerate  (cytosol)
   Genes: 1601_._5_._peg_._1126

10. ATP:3-phospho-D-glycerate 1-phosphotransferase, EC 2.7.2.3
   ATP + 3-Phosphoglycerate <-> ADP + 1,3-Bisphospho-D-glycerate  (cytosol)
   Genes: 1601_._5_._peg_._1125

11. 3-phospho-D-glycerate 1,2-phosphomutase, EC 5.4.2.1, 5.4.2.4
   H+ + 1,3-Bisphospho-D-glycerate <-> DPG  (cytosol)
   Genes: 1601_._5_._peg_._1140

12. GTP:oxaloacetate carboxy-lyase (adding GTP;phosphoenolpyruvate-forming), EC 4.1.1.32
   Oxaloacetate + GTP -> CO2 + GDP + Phosphoenolpyruvate  (cytosol)
   Genes: 1601_._5_._peg_._600

13. (S)-Lactate:NAD+ oxidoreductase, EC 1.1.1.27
   NAD + L-Lactate <-> NADH + Pyruvate + H+  (cytosol)
   Genes: (1601_._5_._peg_._269 or 1601_._5_._peg_._446) or (1601_._5_._peg_._269 or 1601_._5_._peg_._446)

14. pyruvate:thiamin diphosphate acetaldehydetransferase (decarboxylating), EC 1.2.4.1, 2.2.1.6, 4.1.1.1
   Pyruvate + TPP + H+ -> CO2 + 2-Hydroxyethyl-ThPP  (cytosol)
   Genes: 1601_._5_._peg_._667 or (1601_._5_._peg_._769 and 1601_._5_._peg_._770)

15. 2-(alpha-Hydroxyethyl)thiamine diphosphate:lipoamide, EC 1.2.4.1
   Lipoamide + 2-Hydroxyethyl-ThPP <-> TPP + S-Acetyldihydrolipoamide  (cytosol)
   Genes: 1601_._5_._peg_._769 and 1601_._5_._peg_._770

16. acetyl-CoA:enzyme N6-(dihydrolipoyl)lysine S-acetyltransferase, EC 2.3.1.12
   Acetyl-CoA + Dihydrolipoamide <-> CoA + S-Acetyldihydrolipoamide  (cytosol)
   Genes: 1601_._5_._peg_._768

17. D-glyceraldehyde-3-phosphate aldose-ketose-isomerase, EC 5.3.1.1
   Glyceraldehyde3-phosphate <-> Glycerone-phosphate  (cytosol)
   Genes: 1601_._5_._peg_._1124 or 1601_._5_._peg_._59

18. Arbutin 6-phosphate glucohydrolase, EC 3.2.1.86
   H2O + Arbutin-6P -> Quinol + beta-D-Glucose 6-phosphate  (cytosol)
   Genes: (1601_._5_._peg_._1153 or 1601_._5_._peg_._1357 or 1601_._5_._peg_._1725 or 1601_._5_._peg_._41 or 1601_._5_._peg_._553 or 1601_._5_._peg_._853) or (1601_._5_._peg_._1153 or 1601_._5_._peg_._1357 or 1601_._5_._peg_._1725 or 1601_._5_._peg_._41 or 1601_._5_._peg_._553 or 1601_._5_._peg_._853)

19. 2-Phospho-D-glycerate 2,3-phosphomutase, EC 5.4.2.1, 5.4.2.11, 5.4.2.12
   2-Phospho-D-glycerate <-> 3-Phosphoglycerate  (cytosol)
   Genes: 1601_._5_._peg_._1448 or 1601_._5_._peg_._28 or 1601_._5_._peg_._304 or 1601_._5_._peg_._85 or 1601_._5_._peg_._97

20. Ethanol:NAD+ oxidoreductase, EC 1.1.1.1, 1.1.1.71
   NAD + Ethanol <-> NADH + H+ + Acetaldehyde  (cytosol)
   Genes: (1601_._5_._peg_._1164 or 1601_._5_._peg_._845 or 1601_._5_._peg_._878) or (1601_._5_._peg_._1164 or 1601_._5_._peg_._845 or 1601_._5_._peg_._878)

21. alpha-D-Glucose 1-phosphate 1,6-phosphomutase, EC 5.4.2.2, 5.4.2.5
   Glucose-1-phosphate <-> D-glucose-6-phosphate  (cytosol)
   Genes: 1601_._5_._peg_._1180 or 1601_._5_._peg_._1420

22. D-glucose 1-epimerase, EC 5.1.3.3
   D-Glucose <-> beta-D-Glucose  (cytosol)
   Genes: 1601_._5_._peg_._91

Subsystem: Glycolysis / Gluconeogenesis